One subsystem of Published model iAI549, a genome-scale metabolic model of an organism that the file does not name: 3 reactions and 3 genes.
The model file names no subsystems; reactions are grouped by the subsystem or pathway that their identifiers have in BiGG, VMH, KEGG or MetaCyc, so a group may be only a fragment of its pathway.

1. phosphoribosylaminoimidazole carboxylase
   5 amino 1 5 phospho D ribosyl imidazole + CO2 -> 5 amino 1 5 phospho D ribosyl imidazole 4 carboxylate + H  (cytosol)
   Genes: 227

2. phosphoribosylaminoimidazolesuccinocarboxamide synthase
   5 amino 1 5 phospho D ribosyl imidazole 4 carboxylate + L Aspartate + ATP <-> S 2 5 Amino 1 5 phospho D ribosyl imidazole 4 carboxamidosuccinate + ADP + H + Phosphate  (cytosol)
   Genes: 229

3. phosphoribosylglycinamide synthetase
   ATP + Glycine + 5 Phospho beta D ribosylamine -> ADP + N1 5 Phospho D ribosyl glycinamide + H + Phosphate  (cytosol)
   Genes: 226

Genes: 227, 226, 229

Subsystem: Purine synthesis